# Cyanoamino acid metabolism - Pantoea vagans FDAARGOS_160
KEGG pathway pagg00460
Organism: Pantoea vagans FDAARGOS_160 (Prokaryotes > Bacteria > Enterobacteria > Pantoea)
Genes are placed on KEGG's reference pathway by orthology. The organism may not use every step.
Class: Metabolism > Metabolism of other amino acids

[Reactions]
- L-Asparagine => L-Aspartate. L-Asparagine + H2O <=> L-Aspartate + Ammonia (R00485, EC 3.5.1.1). Catalysed by L-asparaginase: AL522_14970; L-asparaginase / beta-aspartyl-peptidase: AL522_10675.
- 3-Cyano-L-alanine => gamma-Glutamyl-beta-cyanoalanine. 3-Cyano-L-alanine + L-Glutamate <=> gamma-Glutamyl-beta-cyanoalanine + H2O (R03970, EC 2.3.2.2). Catalysed by gamma-glutamyltranspeptidase / glutathione hydrolase: AL522_04840, AL522_22125.
- 3-Aminopropiononitrile => gamma-Glutamyl-beta-aminopropiononitrile. 3-Aminopropiononitrile + L-Glutamate <=> gamma-Glutamyl-beta-aminopropiononitrile + H2O (R03971, EC 2.3.2.2). Catalysed by gamma-glutamyltranspeptidase / glutathione hydrolase: AL522_04840, AL522_22125.
- Dhurrin => (S)-4-Hydroxymandelonitrile. Dhurrin + H2O <=> (S)-4-Hydroxymandelonitrile + beta-D-Glucose (R10035, EC 3.2.1.21). Catalysed by beta-glucosidase: AL522_10435.
- Glycine <=> L-Serine. 5,10-Methylenetetrahydrofolate + Glycine + H2O <=> Tetrahydrofolate + L-Serine (R00945, EC 2.1.2.1). Catalysed by glycine hydroxymethyltransferase: AL522_18530.
- Prunasin => Mandelonitrile. Prunasin + H2O <=> Mandelonitrile + D-Glucose (R02558, EC 3.2.1.21). Catalysed by beta-glucosidase: AL522_10435.
- Amygdalin => Prunasin. Prunasin + D-Glucose <=> Amygdalin + H2O (R02985, EC 3.2.1.21). Catalysed by beta-glucosidase: AL522_10435.
- Lotaustralin => (2R)-2-Hydroxy-2-methylbutanenitrile. Lotaustralin + H2O <=> (2R)-2-Hydroxy-2-methylbutanenitrile + beta-D-Glucose (R10039, EC 3.2.1.21). Catalysed by beta-glucosidase: AL522_10435.
- Linamarin => Acetone cyanohydrin. Linamarin + H2O <=> Acetone cyanohydrin + beta-D-Glucose (R10040, EC 3.2.1.21). Catalysed by beta-glucosidase: AL522_10435.
